Fatty Acid Metabolism in Phaeobacter gallaeciensis JL2886
Subsystem of EMBL GEMs Phaeobacter gallaeciensis JL2886, a genome-scale metabolic model of Phaeobacter gallaeciensis JL2886. It holds 3 reactions.
The model file names no subsystems; reactions are grouped by the subsystem or pathway that their identifiers have in BiGG, VMH, KEGG or MetaCyc, so a group may be only a fragment of its pathway.

- H2O + Phosphatidylethanolamine (dihexadecanoyl, n-C16:0) -> 2-Acyl-sn-glycero-3-phosphoethanolamine (n-C16:0) + H+ + Hexadecanoate (n-C16:0) in the cytosol. PLIPA1E160 (EC 3.1.1.32), no gene assigned.
- H2O + Phosphatidylethanolamine (dioctadecanoyl, n-C18:0) -> 2-Acyl-sn-glycero-3-phosphoethanolamine (n-C18:0) + H+ + Octadecanoate (n-C18:0) in the cytosol. PLIPA1E180 (EC 3.1.1.32), no gene assigned.
- 3 H+ + Malonyl-CoA + 2 Nicotinamide adenine dinucleotide phosphate - reduced + Octadecanoate (n-C18:0) -> CO2 + Coenzyme A + H2O + 2 Nicotinamide adenine dinucleotide phosphate + Arachidic acid in the cytosol. FAS200, no gene assigned.